One subsystem of KBase model GCF_000014045.1, a genome-scale metabolic model of Roseobacter denitrificans OCh 114: 7 reactions and 5 genes.
The model file names no subsystems; reactions are grouped by the subsystem or pathway that their identifiers have in BiGG, VMH, KEGG or MetaCyc, so a group may be only a fragment of its pathway.

1. Undecaprenyl-diphosphate phosphohydrolase, EC 3.6.1.27
   H2O + Bactoprenyl diphosphate => Phosphate + 2 H+ + Undecaprenylphosphate  (cytosol)
   Genes: RD1_RS00290

2. UDPMurAc(oyl-L-Ala-D-gamma-Glu-L-Lys-D-Ala-D-Ala):undecaprenyl-phosphate phospho-N-acetylmuramoyl-pentapeptide-transferase, EC 2.7.8.13
   Undecaprenylphosphate + UDPMurAc(oyl-L-Ala-D-gamma-Glu-L-Lys-D-Ala-D-Ala) <=> UMP + MurAc(oyl-L-Ala-D-gamma-Glu-L-Lys-D-Ala-D-Ala)-diphospho- undecaprenol  (cytosol)
   Genes: RD1_RS15435

3. UDP-N-acetylmuramoyl-L-alanyl-gamma-D-glutamyl-meso-2,6-diaminopimeloyl-D-alanyl-D-alanine:undecaprenyl-phosphate phospho-N-acetylmuramoyl-pentapeptide-transferase, EC 2.7.8.13
   Undecaprenylphosphate + UDP-N-acetylmuramoyl-L-alanyl-D-glutamyl-6-carboxy-L-lysyl-D-alanyl- D-alanine <=> UMP + Undecaprenyl-diphospho-N-acetylmuramoyl-L-alanyl-D-glutamyl-meso-2-6-diaminopimeloyl-D-alanyl-D-alanine  (cytosol)
   Genes: RD1_RS15435

4. UDP-N-acetyl-D-glucosamine:undecaprenyl-diphospho-N-acetylmuramoyl-L-alanyl-gamma-D-glutamyl-meso-2,6-diaminopimeloyl-D-alanyl-D-alanine 4-beta-N-acetylglucosaminlytransferase, EC 2.4.1.227
   UDP-N-acetylglucosamine + Undecaprenyl-diphospho-N-acetylmuramoyl-L-alanyl-D-glutamyl-meso-2-6-diaminopimeloyl-D-alanyl-D-alanine <=> UDP + Undecaprenyl-diphospho-N-acetylmuramoyl--N-acetylglucosamine-L-ala-D-glu-meso-2-6-diaminopimeloyl-D-ala-D-ala  (cytosol)
   Genes: RD1_RS15415

5. Undecaprenyl-diphospho-N-acetylmuramoyl-(N-acetylglucosamine)-, EC 6.3.1.2
   ATP + NH3 + Undecaprenyl-diphospho-N-acetylmuramoyl--N-acetylglucosamine-L-ala-D-glu-meso-2-6-diaminopimeloyl-D-ala-D-ala => ADP + Phosphate + H+ + Undecaprenyl-diphospho-N-acetylmuramoyl-(N-acetylglucosamine)-L-alanyl-D-glutaminyl-meso-2,6-diaminopimeloyl-D-alanyl-D-alanine  (cytosol)
   Genes: RD1_RS19450 and RD1_RS11840

6. UDP-N-acetyl-D-glucosamine:N-acetyl-alpha-D-muramyl(oyl-L-Ala-gamma-D-Glu-L-Lys-D-Ala-D-Ala)-diphosphoundecaprenol 4-beta-N-acetylglucosaminlytransferase, EC 2.4.1.227
   UDP-N-acetylglucosamine + MurAc(oyl-L-Ala-D-gamma-Glu-L-Lys-D-Ala-D-Ala)-diphospho- undecaprenol <=> UDP + Undecaprenyl-diphospho-N-acetylmuramoyl-(N-acetylglucosamine)-L-alanyl-gamma-D-glutamyl-L-lysyl-D-alanyl-D-alanine  (cytosol)
   Genes: RD1_RS15415

7. Undecaprenyl-diphospho-N-acetylmuramoyl-(N-acetylglucosamine)-L-alanyl-gamma-D-glutamyl-L-lysyl-D-alanyl-D-alanine:ammonia ligase (ADP-forming), EC 6.3.5.-
   ATP + NH3 + Undecaprenyl-diphospho-N-acetylmuramoyl-(N-acetylglucosamine)-L-alanyl-gamma-D-glutamyl-L-lysyl-D-alanyl-D-alanine => ADP + Phosphate + H+ + Undecaprenyl-diphospho-N-acetylmuramoyl-(N-acetylglucosamine)-L-alanyl-D-isoglutaminyl-L-lysyl-D-alanyl-D-alanine  (cytosol)
   Genes: RD1_RS19450 and RD1_RS11840

Genes: RD1_RS15415, RD1_RS15435, RD1_RS19450, RD1_RS11840, RD1_RS00290

Subsystem: Peptidoglycan biosynthesis